Pentose phosphate pathway in Sporobacter termitidis
Subsystem of 44749.0 (lanl/friendlyNets), a genome-scale metabolic model of Sporobacter termitidis. It holds 9 reactions and 11 genes.
The model file names no subsystems; reactions are grouped by the subsystem or pathway that their identifiers have in BiGG, VMH, KEGG or MetaCyc, so a group may be only a fragment of its pathway.

1. D-gluconate hydro-lyase (2-dehydro-3-deoxy-D-gluconate-forming), EC 4.2.1.140, 4.2.1.39
   GLCN → 2-keto-3-deoxygluconate + H2O  (cytosol)
   Genes: SHI17519.1

2. ATP:2-dehydro-3-deoxy-D-gluconate 6-phosphotransferase, EC 2.7.1.178, 2.7.1.45
   ATP + 2-keto-3-deoxygluconate → 2-Keto-3-deoxy-6-phosphogluconate + ADP + H+  (cytosol)
   Genes: SHI14570.1

3. 2-deoxy-D-ribose-5-phosphate acetaldehyde-lyase (D-glyceraldehyde-3-phosphate-forming), EC 4.1.2.4
   deoxyribose-5-phosphate ⇌ Acetaldehyde + Glyceraldehyde3-phosphate  (cytosol)
   Genes: SHI02021.1

4. Sedoheptulose-7-phosphate:D-glyceraldehyde-3-phosphate glycolaldehyde transferase, EC 2.2.1.1
   Sedoheptulose7-phosphate + Glyceraldehyde3-phosphate ⇌ ribose-5-phosphate + D-Xylulose5-phosphate  (cytosol)
   Genes: SHI06694.1 or SHI12715.1 or SHI12723.1 or SHI06706.1

5. D-ribose-5-phosphate aldose-ketose-isomerase, EC 5.3.1.6
   ribose-5-phosphate ⇌ D-Ribulose5-phosphate  (cytosol)
   Genes: SHI19152.1

6. D-Ribulose-5-phosphate 3-epimerase, EC 5.1.3.1
   D-Ribulose5-phosphate ⇌ D-Xylulose5-phosphate  (cytosol)
   Genes: SHI06016.1

7. ATP:D-ribose-5-phosphate diphosphotransferase, EC 2.7.6.1
   ATP + ribose-5-phosphate ⇌ AMP + H+ + PRPP  (cytosol)
   Genes: SHH73738.1

8. 6-Phospho-D-gluconate:NADP+ 2-oxidoreductase (decarboxylating), EC 1.1.1.351, 1.1.1.44
   NADP + 6-Phospho-D-gluconate → NADPH + CO2 + D-Ribulose5-phosphate  (cytosol)
   Genes: SHI14562.1

9. sedoheptulose-7-phosphate:D-glyceraldehyde-3-phosphate glyceronetransferase, EC 2.2.1.2
   D-fructose-6-phosphate + D-Erythrose4-phosphate → Glyceraldehyde3-phosphate + Sedoheptulose7-phosphate  (cytosol)